Lachnobacterium_bovis_C6A12_[LacbovC6A12_FD]-draft (thh32/MiMiC2): sitosterol degradation to androstenedione
Organism: Lachnobacterium bovis C6A12
18 reactions and 1 gene.

- CoA + 3alpha,7alpha-Dihydroxy-5beta-24-oxocholestanoyl-CoA → Propionyl-CoA + Chenodeoxyglycocholoyl-CoA in the cytosol. acetyl-CoA C-acyltransferase, putative / 3-ketoacyl-CoA thiolase, putative (EC 2.3.1.16), encoded by scaffold00008_22032_20848.
- Acetyl-CoA + Propionyl-CoA ⇌ CoA + 2-Methylacetoacetyl-CoA in the cytosol. acetyl-CoA:propanoyl-CoA 2-C-acetyltransferase (EC 2.3.1.16), encoded by scaffold00008_22032_20848.
- CoA + Benzoyl acetyl-CoA ⇌ H+ + Acetyl-CoA + Benzoyl-CoA in the cytosol. rxn03796 (EC 2.3.1.16), encoded by scaffold00008_22032_20848.
- Acetyl-CoA + Butyryl-CoA ⇌ CoA + 3-Oxohexanoyl-CoA in the cytosol. butanoyl-CoA:acetyl-CoA C-butanoyltransferase (EC 2.3.1.16), encoded by scaffold00008_22032_20848.
- Acetyl-CoA + Octanoyl-CoA ⇌ CoA + 3-Oxodecanoyl-CoA in the cytosol. Octanoyl-CoA:acetyl-CoA C-acyltransferase (EC 2.3.1.16), encoded by scaffold00008_22032_20848.
- Acetyl-CoA + Myristoyl-CoA ⇌ CoA + 3-Oxopalmitoyl-CoA in the cytosol. myristoyl-CoA:acetylCoA C-myristoyltransferase (EC 2.3.1.16), encoded by scaffold00008_22032_20848.
- Acetyl-CoA + Decanoyl-CoA ⇌ CoA + 3-Oxododecanoyl-CoA in the cytosol. Decanoyl-CoA:acetyl-CoA C-acyltransferase (EC 2.3.1.16), encoded by scaffold00008_22032_20848.
- Acetyl-CoA + Hexanoyl-CoA ⇌ CoA + 3-Oxooctanoyl-CoA in the cytosol. Hexanoyl-CoA:acetyl-CoA C-acyltransferase (EC 2.3.1.16), encoded by scaffold00008_22032_20848.
- Acetyl-CoA + Acyl-CoA ⇌ CoA + 3-Oxoacyl-CoA in the cytosol. Acyl-CoA:acetyl-CoA C-acyltransferase (EC 2.3.1.16), encoded by scaffold00008_22032_20848.
- Acetyl-CoA + Lauroyl-CoA ⇌ CoA + 3-Oxotetradecanoyl-CoA in the cytosol. Lauroyl-CoA:acetyl-CoA C-acyltransferase (EC 2.3.1.16), encoded by scaffold00008_22032_20848.
- Acetyl-CoA + OPC6-CoA ⇌ CoA + 3-Oxo-OPC8-CoA in the cytosol. rxn07681 (EC 2.3.1.16), encoded by scaffold00008_22032_20848.
- Acetyl-CoA + OPC4-CoA ⇌ CoA + 3-Oxo-OPC6-CoA in the cytosol. rxn07685 (EC 2.3.1.16), encoded by scaffold00008_22032_20848.
- Acetyl-CoA + (+)-7-Isojasmonic acid CoA ⇌ CoA + 3-Oxo-OPC4-CoA in the cytosol. rxn07689 (EC 2.3.1.16), encoded by scaffold00008_22032_20848.
- Acetyl-CoA + (4Z,7Z,10Z,13Z,16Z,19Z)-Docosahexaenoyl-CoA ⇌ CoA + (6Z,9Z,12Z,15Z,18Z,21Z)-3-Oxotetracosahexa-6,9,12,15,18,21-enoyl-CoA in the cytosol. rxn07727 (EC 2.3.1.16), encoded by scaffold00008_22032_20848.
- Acetyl-CoA + (4Z,7Z,10Z,13Z,16Z)-Docosapentaenoyl-CoA ⇌ CoA + (6Z,9Z,12Z,15Z,18Z)-3-Oxotetracosapenta-6,9,12,15,18-enoyl-CoA in the cytosol. rxn07743 (EC 2.3.1.16), encoded by scaffold00008_22032_20848.
- CoA + 7-Methyl-3-oxo-6-octenoyl-CoA ⇌ Acetyl-CoA + 5-Methylhex-4-enoyl-CoA in the cytosol. 7-methyl-3-oxo-6-octenoyl-CoA:acetyl-CoA C-acyltransferase (EC 2.3.1.16), encoded by scaffold00008_22032_20848.
- CoA + 5-Methyl-3-oxo-4-hexenoyl-CoA ⇌ H+ + Acetyl-CoA + Dimethylacryloyl-CoA in the cytosol. 3-methylcrotonyl-CoA:acetyl-CoA C-acyltransferase (EC 2.3.1.16), encoded by scaffold00008_22032_20848.
- CoA + 3-Oxostearoyl-CoA → H+ + Acetyl-CoA + Palmitoyl-CoA in the cytosol. 3-ketoacyl-CoA thiolase (EC 2.3.1.16), encoded by scaffold00008_22032_20848.